One subsystem of AGORA2 Serratia marcescens WW4, a genome-scale metabolic model of Serratia marcescens WW4, version 2.01: 21 reactions and 20 genes.

1. 4-amino-4-deoxychorismate synthase, EC 2.6.1.85
   chorismate + L-glutamine -> 4-amino-4-deoxychorismate + L-glutamate  (cytosol)
   Genes: SMWW4_RS22950 or SMWW4_RS13525 or SMWW4_RS14270

2. 4-aminobenzoate synthase, EC 4.1.3.38
   4-amino-4-deoxychorismate -> 4-Aminobenzoate + H+ + Pyruvate  (cytosol)
   Genes: SMWW4_RS09490

3. dihydropteroate synthase, EC 2.5.1.15
   2-Amino-4-hydroxy-6-hydroxymethyl-7,8-dihydropteridine + 4-Aminobenzoate -> Dihydropteroate + H2O  (cytosol)
   Genes: SMWW4_RS02225

4. dihydrofolate synthase, EC 6.3.2.12
   ATP + Dihydropteroate + L-glutamate -> ADP + 7,8-Dihydrofolate + H+ + phosphate  (cytosol)
   Genes: SMWW4_RS17365 and SMWW4_RS17365

5. dihydrofolate reductase, EC 1.5.1.3
   7,8-Dihydrofolate + NADP+ <-> Folate + NADPH  (cytosol)
   Genes: SMWW4_RS12995 or (SMWW4_RS11870 or SMWW4_RS03610 or SMWW4_RS12075)

6. Dihydrofolate Reductase, EC 1.5.1.3
   7,8-Dihydrofolate + H+ + NADPH <-> NADP+ + 5,6,7,8-Tetrahydrofolate  (cytosol)
   Genes: SMWW4_RS12995 or (SMWW4_RS11870 or SMWW4_RS03610 or SMWW4_RS12075)

7. TetrahydrofolateL-glutamate gamma-ligase (ADP-forming), EC 6.3.2.17
   ATP + L-glutamate + 5,6,7,8-Tetrahydrofolate -> ADP + H+ + phosphate + Tetrahydrofolyl-[Glu](2)  (cytosol)
   Genes: SMWW4_RS17365 and SMWW4_RS17365

8. dihydropteroate synthase, EC 2.5.1.15
   2-Amino-4-hydroxy-6-hydroxymethyl-7,8-dihydropteridine diphosphate + 4-Aminobenzoate -> Dihydropteroate + Diphosphate  (cytosol)
   Genes: SMWW4_RS02225

9. Folylpolyglutamate Synthetase (10Fthf), EC 6.3.2.17
   10-Formyltetrahydrofolate + ATP + 4 L-glutamate -> 10-formyltetrahydrofolate-[Glu](5) + ADP + 3 H2O + H+ + phosphate  (cytosol)
   Genes: SMWW4_RS17365 and SMWW4_RS17365

10. alkaline phosphatase (Dihydroneopterin), EC 3.1.3.1
   7,8-dihydroneopterin 3-triphosphate(4-) + 3 H2O -> Dihydroneopterin + 2 H+ + 3 phosphate  (cytosol)
   Genes: SMWW4_RS07680 or SMWW4_RS21240

11. dihydroneopterin aldolase, EC 4.1.2.25
   Dihydroneopterin -> 2-Amino-4-hydroxy-6-hydroxymethyl-7,8-dihydropteridine + glycolaldehyde  (cytosol)
   Genes: SMWW4_RS21285

12. 2-amino-4-hydroxy-6-hydroxymethyldihydropteridine diphosphokinase, EC 2.7.6.3
   2-Amino-4-hydroxy-6-hydroxymethyl-7,8-dihydropteridine + ATP -> 2-Amino-4-hydroxy-6-hydroxymethyl-7,8-dihydropteridine diphosphate + AMP + H+  (cytosol)
   Genes: SMWW4_RS20665

13. 5-Formethyltetrahydrofolate Cyclo-Ligase, EC 6.3.3.2
   5-formyltetrahydrofolate(2-) + ATP -> ADP + 5,10-Methenyltetrahydrofolate + phosphate  (cytosol)
   Genes: SMWW4_RS20360

14. Methenyltetrahydrofolate Cyclohydrolase, EC 3.5.4.9
   H2O + 5,10-Methenyltetrahydrofolate <-> 10-Formyltetrahydrofolate + H+  (cytosol)
   Genes: SMWW4_RS05800 and SMWW4_RS05800

15. formyltetrahydrofolate deformylase, EC 3.5.1.10
   10-Formyltetrahydrofolate + H2O -> Formate + H+ + 5,6,7,8-Tetrahydrofolate  (cytosol)
   Genes: SMWW4_RS13770

16. Methylenetetrahydrofolate Dehydrogenase (NADP), EC 1.5.1.5
   5,10-Methylenetetrahydrofolate + NADP+ <-> 5,10-Methenyltetrahydrofolate + NADPH  (cytosol)
   Genes: SMWW4_RS05800 and SMWW4_RS05800

17. methylenetetrahydrofolate reductase NADPH2, EC 1.5.1.20
   5-Methyltetrahydrofolate + NADP+ <-> 2 H+ + 5,10-Methylenetetrahydrofolate + NADPH  (cytosol)
   Genes: SMWW4_RS23875

18. GTP 7, 8-8, 9-Dihydrolase, EC 3.5.4.16
   GTP + H2O -> Formamidopyrimidine nucleoside triphosphate  (cytosol)
   Genes: SMWW4_RS07865 or SMWW4_RS13195

19. Formamidopyrimidine Nucleoside Triphosphate 7, 8-8, 9-Dihydrolase, EC 3.5.4.16
   Formamidopyrimidine nucleoside triphosphate + H2O -> 2,5-Diaminopyrimidine nucleoside triphosphate + Formate + H+  (cytosol)
   Genes: SMWW4_RS07865 or SMWW4_RS13195

20. GTP 7, 8-8, 9-Dihydrolase, EC 3.5.4.16
   2,5-Diaminopyrimidine nucleoside triphosphate -> 2,5-Diamino-6-(5-triphosphoryl-3,4-trihydroxy-2-oxopentyl)- amino-4-oxopyrimidine  (cytosol)
   Genes: SMWW4_RS07865 or SMWW4_RS13195

21. 2-Amino-4-Hydroxy-6- (Erythro-1, 2, 3-Trihydroxypropyl) Dihydropteridine Triphosphate 7, 8-8, 9-Dihydrolase, EC 3.5.4.16
   7,8-dihydroneopterin 3-triphosphate(4-) + H2O -> 2,5-Diamino-6-(5-triphosphoryl-3,4-trihydroxy-2-oxopentyl)- amino-4-oxopyrimidine  (cytosol)
   Genes: SMWW4_RS07865 or SMWW4_RS13195

Subsystem: Folate metabolism